NparisiiERTm3 (maureencarey/paradigm): genome-scale metabolic model of an organism or community that the file does not name
File gf_no_ortho_NparisiiERTm3.xml in the GitHub repository maureencarey/paradigm.

The model has 875 reactions, 837 metabolites and 225 genes. Metabolites by compartment: cytoplasm 692, extracellular 145.
The model file names no subsystems; reactions are grouped by the subsystem or pathway that their identifiers have in BiGG, VMH, KEGG or MetaCyc, so a group may be only a fragment of its pathway.

Subsystems (reactions, genes):
- Exchange and demand reactions: 142, 0
- Glycerolipid metabolism: 95, 7
- Transport, extracellular: 55, 4
- Glycerophospholipid metabolism: 53, 14
- Transport: 47, 8
- Transport, Inner Membrane: 43, 3
- Nucleotide Salvage Pathway: 41, 21
- Cofactor and Prosthetic Group Biosynthesis: 35, 29
- Cell Envelope Biosynthesis: 25, 6
- tRNA charging: 21, 23
- Glycolysis / Gluconeogenesis: 20, 16
- Fatty Acid Metabolism: 16, 2
- Reactions with no subsystem: 13, 2
- Alternate Carbon Metabolism: 12, 14
- Pentose phosphate pathway: 12, 8
- Lipids: 10, 2
- Valine, leucine and isoleucine degradation: 9, 2
- Oxidative Phosphorylation: 8, 8
- Fatty acid activation: 8, 1
- Phospholipid Biosynthesis: 8, 7
- Methionine Metabolism: 6, 4
- Nucleotide Metabolism: 6, 3
- Fatty acid elongation: 6, 1
- Nucleotides: 6, 6
- Purine metabolism: 6, 4
- Peptide metabolism: 6, 0
- Pyruvate metabolism: 5, 7
- Cysteine Metabolism: 5, 7
- Purine and Pyrimidine Biosynthesis: 5, 5
- N-Glycan biosynthesis: 5, 5
- Lipopolysaccharide Biosynthesis / Recycling: 5, 1
- Lipid & Cell Wall Metabolism: 4, 3
- Glycine, serine and threonine metabolism: 4, 4
- Inositol phosphate metabolism: 4, 7
- Glutamate metabolism: 3, 3
- Cholesterol metabolism: 3, 2
- Glutathione metabolism: 3, 1
- Energy Metabolism: 3, 1
- Sphingolipid metabolism: 3, 4
- Folate biosynthesis: 3, 1
- Alanine and Aspartate Metabolism: 3, 2
- Phosphoglycerolipid metabolism: 3, 0
- Glycoprotein Metabolism: 3, 2
- Glycolysis / Gluconeogenesis;Carbon fixation: 3, 1
- Biomass and maintenance functions: 2, 10
- Aminosugars metabolism: 2, 2
- Tyrosine, Tryptophan, and Phenylalanine Metabolism: 2, 2
- Redox Metabolism: 2, 1
- Polyprenyl Metabolism: 2, 1
- Amino sugar and nucleotide sugar metabolism: 2, 2
- Fatty Acid Degradation: 2, 1
- Sterol Metabolism: 2, 2
- Pyrimidine metabolism: 2, 2
- Starch and sucrose metabolism: 2, 2
- Methylglyoxal Metabolism: 2, 2
- Fructose and mannose metabolism: 2, 2
- Quinone Biosynthesis: 2, 2
- One carbon pool by folate: 2, 1
- Arginine and proline metabolism: 2, 2
- Anaplerotic Reactions: 2, 1
- Selenoamino acid metabolism: 2, 1
- Porphyrin and chlorophyll metabolism: 2, 3
- ATP-driven transport: 2, 0
- Carotenoid biosynthesis: 2, 1
- Murein Recycling: 2, 1
- Citric Acid Cycle: 2, 0
- Membrane bioenergetics: 2, 0
- Vitamin B6 metabolism: 2, 0
- Glucan Metabolism: 2, 0
- Folate Metabolism: 1, 1
- Teichoic acid biosynthesis: 1, 1
- Gluconeogenesis: 1, 2
- Glycerolipid Synthesis: 1, 1
- Cofactor recycling: 1, 1
- Membrane Lipid Metabolism: 1, 2
- ROS Detoxification: 1, 1
- Riboflavin metabolism: 1, 1
- Fatty acid biosynthesis: 1, 1
- ORN transport: 1, 1
- Carbohydrates and related molecules: 1, 1
- Phosphate and sulfur: 1, 1
- Glycine and Serine Metabolism: 1, 1
- Other Amino Acid Metabolism: 1, 1
- Phospholipid Metabolism: 1, 1
- Butanoate metabolism: 1, 1
- Biotin metabolism: 1, 1
- Valine, leucine, and isoleucine metabolism: 1, 1
- Lipid Metabolism: 1, 1
- TCA cycle: 1, 1
- Translation: 1, 1
- Central Metabolism: 1, 1
- Biosynthesis of unsaturated fatty acids: 1, 1
- Alternate Carbon, Butanediol Metabolism: 1, 3
- NAD Metabolism: 1, 1
- Pentose and glucuronate interconversions: 1, 1
- Vitamins and Cofactor Biosynthesis: 1, 5
- Citrate cycle (TCA cycle): 1, 1
- Inorganic Ion Transport and Metabolism: 1, 1
- Threonine and Lysine Metabolism: 1, 1
- TETRAHYDROBIOPTERIN METABOLISM: 1, 1
- Asparagine metabolism: 1, 1
- Amino acids and related molecules: 1, 0
- SUC transport: 1, 0
- Fatty acid synthesis: 1, 0
- Glycolysis/Gluconeogensis/Butanoate metabolism: 1, 0
- Pyruvate metabolism;Glyoxylate metabolism: 1, 0
- Lysine metabolism: 1, 1
- Transport, ABC system: 1, 1
- Glycolysis / Gluconeogenesis;Alanine and aspartate metabolism: 1, 2
- Phenylalanine, tyrosine and tryptophan biosynthesis: 1, 1
- Carbon fixation: 1, 1
- Alanine and aspartate metabolism;Nitrogen metabolism: 1, 1
- Intracellular demand: 1, 0
- Pyridoxine Metabolism: 1, 0
- Pyruvate metabolism;CO2 fixation: 1, 0
- Sulfur metabolism: 1, 0
- Vitamins & Cofactor Biosynthesis: 1, 0
- Amino acid metabolism: Cysteine and Methionine metabolism: 1, 0

Biomass reaction generic_biomass: 0.1364 L-Alanine + 0.1349 L-Arginine + 0.6245 L-Asparagine + 0.2994 L-Aspartate + 60.01 ATP + 0.0674 L-Cysteine + 0.1353 L-Glutamine + 0.3505 L-Glutamate + 0.1827 Glycine + 0.1063 L-Histidine + 0.3566 L-Isoleucine + 0.3405 L-Leucine + 0.5124 L-Lysine + 0.1019 L-Methionine + 0.1823 L-Phenylalanine + 0.1085 L-Proline + 0.3055 L-Serine + 0.2045 L-Threonine + 0.02095 L-Tryptophan + 0.1379 L-Tyrosine + 0.203 L-Valine => 59.81 ADP + biomass + 59.81 H+ + 59.806 Phosphate

Biomass reaction protein aggregate reaction for biomass: 0.1364 L-Alanyl-tRNA(Ala) + 0.1349 L-Arginyl-tRNA(Arg) + 0.6245 L-Asparaginyl-tRNA(Asn) + 0.2994 L-Aspartyl-tRNA(Asp) + 0.0674 L-Cysteinyl-tRNA(Cys) + 0.1 N Formylmethionyl tRNA + 0.1353 L-Glutaminyl-tRNA(Gln) + 0.3505 L-Glutamyl-tRNA(Glu) + 0.1827 Glycyl-tRNA(Gly) + 0.1063 L-Histidyl-tRNA(His) + 0.3566 L-Isoleucyl-tRNA(Ile) + 0.3405 L-Leucyl-tRNA(Leu) + 0.5124 L-Lysine-tRNA (Lys) + 0.1019 L-Methionyl-tRNA (Met) + 0.1823 L-Phenylalanyl-tRNA(Phe) + 0.1085 L-Prolyl-tRNA(Pro) + 0.3055 L-Seryl-tRNA(Ser) + 0.2045 L-Threonyl-tRNA(Thr) + 0.02095 L-Tryptophanyl-tRNA(Trp) + 0.1379 L-Tyrosyl-tRNA(Tyr) + 0.203 L-Valyl-tRNA(Val) => protein